A KEGG organism pathway
Organism: Undibacterium sp. YM2 (Prokaryotes > Bacteria > Betaproteobacteria > Undibacterium)
Projected from a reference pathway through KEGG orthologs, so not all of it need apply to this organism.
Only part of this genome's gene assignments is listed here. (part 2 of 2)

Further reactions:
- trans,trans-Farnesyl diphosphate <=> di-trans,poly-cis-Undecaprenyl diphosphate. trans,trans-Farnesyl diphosphate + 8 Isopentenyl diphosphate <=> di-trans,poly-cis-Undecaprenyl diphosphate + 8 Diphosphate (R06447, EC 2.5.1.31). Catalysed by undecaprenyl diphosphate synthase: uppS (UNDYM_2550).
- trans,trans-Farnesyl diphosphate <=> all-trans-Octaprenyl diphosphate. trans,trans-Farnesyl diphosphate + 5 Isopentenyl diphosphate <=> all-trans-Octaprenyl diphosphate + 5 Diphosphate (R09248, EC 2.5.1.90). Catalysed by octaprenyl-diphosphate synthase: ispB (UNDYM_0816).
- Acyl-carrier protein + Malonyl-CoA <=> Malonyl-[acyl-carrier protein]. Malonyl-CoA + Acyl-carrier protein <=> CoA + Malonyl-[acyl-carrier protein] (R01626, EC 2.3.1.39). Catalysed by [acyl-carrier-protein] S-malonyltransferase: mdcH (UNDYM_0379), fabD (UNDYM_2505).
- Acetyl-CoA <=> Malonyl-CoA. ATP + Acetyl-CoA + HCO3- <=> ADP + Orthophosphate + Malonyl-CoA (R00742, EC 6.4.1.2). Catalysed by acetyl-CoA carboxylase, biotin carboxylase subunit: accC (UNDYM_4517); acetyl-CoA carboxylase carboxyl transferase subunit alpha: accA (UNDYM_2849); acetyl-CoA carboxylase carboxyl transferase subunit beta: accD (UNDYM_2936); acetyl-CoA carboxylase biotin carboxyl carrier protein: fabE (UNDYM_4518).
- cis-beta-D-Glucosyl-2-hydroxycinnamate <=> cis-2-Hydroxycinnamate. cis-beta-D-Glucosyl-2-hydroxycinnamate + H2O <=> cis-2-Hydroxycinnamate + D-Glucose (R04998, EC 3.2.1.21). Catalysed by beta-glucosidase: UNDYM_0132, UNDYM_1030.
- Malonyl-CoA <=> Dodecanoyl-[acyl-carrier protein]. Malonyl-CoA + Acetyl-CoA <=> Dodecanoyl-[acyl-carrier protein] (R11671). Catalysed by [acyl-carrier-protein] S-malonyltransferase: mdcH, fabD.
- 4-Hydroxybenzoyl-CoA <=> 4-Hydroxybenzoate. 4-Hydroxybenzoyl-CoA + H2O <=> 4-Hydroxybenzoate + CoA (R01301, EC 3.1.2.23). Catalysed by 4-hydroxybenzoyl-CoA thioesterase: UNDYM_2174.
- Pyruvate <=> Phosphoenolpyruvate. ATP + Pyruvate + H2O <=> AMP + Phosphoenolpyruvate + Orthophosphate (R00199, EC 2.7.9.2). Catalysed by pyruvate, water dikinase: ppsA (UNDYM_2517).
- Pyruvate <=> Acetyl-CoA. Pyruvate + CoA + NAD+ <=> Acetyl-CoA + CO2 + NADH + H+ (R00209, EC 1.2.1.104). Catalysed by pyruvate dehydrogenase E1 component: aceE (UNDYM_1310); dihydrolipoyl dehydrogenase: lpdA, odhL; pyruvate dehydrogenase E2 component (dihydrolipoyllysine-residue acetyltransferase): UNDYM_1311.
- Oxaloacetate <=> Phosphoenolpyruvate. GTP + Oxaloacetate <=> GDP + Phosphoenolpyruvate + CO2 (R00431, EC 4.1.1.32). Catalysed by phosphoenolpyruvate carboxykinase (GTP): pckG (UNDYM_5584).
- Oxaloacetate <=> Phosphoenolpyruvate. ITP + Oxaloacetate <=> IDP + Phosphoenolpyruvate + CO2 (R00726, EC 4.1.1.32). Catalysed by phosphoenolpyruvate carboxykinase (GTP): pckG.
- 4-Coumarate <=> 4-Hydroxystyrene. 4-Coumarate <=> 4-Hydroxystyrene + CO2 (R02952, EC 4.1.1.102). Catalysed by flavin prenyltransferase: ubiX.
- L-Tyrosine <=> 3-(4-Hydroxyphenyl)pyruvate. L-Tyrosine + 2-Oxoglutarate <=> 3-(4-Hydroxyphenyl)pyruvate + L-Glutamate (R00734, EC 2.6.1.9). Catalysed by histidinol-phosphate aminotransferase: hisC1.
- Dimethylallyl diphosphate <=> tRNA containing 6-isopentenyladenosine. Dimethylallyl diphosphate + tRNA adenine <=> Diphosphate + tRNA containing 6-isopentenyladenosine (R01122, EC 2.5.1.75). Catalysed by tRNA dimethylallyltransferase: miaA (UNDYM_1113).
- Dimethylallyl diphosphate <=> 1-Hydroxy-2-methyl-2-butenyl 4-diphosphate. Dimethylallyl diphosphate + 2 Oxidized ferredoxin + H2O <=> 1-Hydroxy-2-methyl-2-butenyl 4-diphosphate + 2 Reduced ferredoxin + 2 H+ (R08210, EC 1.17.7.4). Catalysed by 4-hydroxy-3-methylbut-2-en-1-yl diphosphate reductase: ispH2.
- Futalosine <=> Dehypoxanthine futalosine. Futalosine + H2O <=> Dehypoxanthine futalosine + Hypoxanthine (R08587, EC 3.2.2.26). Catalysed by futalosine hydrolase: mqnB (UNDYM_3799).
- L-Valine <=> 3-Methyl-2-oxobutanoic acid. L-Valine + Pyruvate <=> 3-Methyl-2-oxobutanoic acid + L-Alanine (R01215, EC 2.6.1.66). Catalysed by alanine-synthesizing transaminase: UNDYM_2450.
- L-Valine <=> 3-Methyl-2-oxobutanoic acid. L-Valine + H2O + NAD+ <=> 3-Methyl-2-oxobutanoic acid + Ammonia + NADH + H+ (R01434, EC 1.4.1.9). Catalysed by leucine dehydrogenase: ldh (UNDYM_1218).
- L-Isoleucine <=> (S)-3-Methyl-2-oxopentanoic acid. L-Isoleucine + NAD+ + H2O <=> (S)-3-Methyl-2-oxopentanoic acid + Ammonia + NADH + H+ (R02196, EC 1.4.1.9). Catalysed by leucine dehydrogenase: ldh.
- 2-Oxoglutarate <=> Succinyl-CoA. 2-Oxoglutarate + CoA + NAD+ <=> Succinyl-CoA + CO2 + NADH + H+ (R08549, EC 1.2.1.105). Catalysed by 2-oxoglutarate dehydrogenase E1 component: sucA (UNDYM_2794); dihydrolipoyl dehydrogenase: lpdA, odhL; 2-oxoglutarate dehydrogenase E2 component (dihydrolipoamide succinyltransferase): sucB (UNDYM_2793).
- L-Glutamate <=> 2-Oxoglutarate. 2 L-Glutamate + NADP+ <=> L-Glutamine + 2-Oxoglutarate + NADPH + H+ (R00114, EC 1.4.1.13). Catalysed by glutamate synthase (NADPH) large chain: gltB (UNDYM_4943); glutamate synthase (NADPH) small chain: gltD (UNDYM_4942).
- L-Glutamate <=> L-Glutamyl 5-phosphate. ATP + L-Glutamate <=> ADP + L-Glutamyl 5-phosphate (R00239, EC 2.7.2.11). Catalysed by glutamate 5-kinase: proB (UNDYM_0820).
- L-Glutamate <=> N-Acetyl-L-glutamate. Acetyl-CoA + L-Glutamate <=> CoA + N-Acetyl-L-glutamate (R00259, EC 2.3.1.1). Catalysed by glutamate N-acetyltransferase / amino-acid N-acetyltransferase: argJ (UNDYM_0803); amino-acid N-acetyltransferase: argA (UNDYM_2904).
- N-Acetyl-L-glutamate <=> N-Acetyl-L-glutamate 5-phosphate. ATP + N-Acetyl-L-glutamate <=> ADP + N-Acetyl-L-glutamate 5-phosphate (R02649, EC 2.7.2.8). Catalysed by acetylglutamate kinase: argB (UNDYM_5219).
- Uroporphyrinogen I <=> Coproporphyrinogen I. Uroporphyrinogen I <=> Coproporphyrinogen I + 4 CO2 (R04972, EC 4.1.1.37). Catalysed by uroporphyrinogen decarboxylase: hemE.
- 13(1)-Oxo-magnesium-protoporphyrin IX 13-monomethyl ester <=> Divinylprotochlorophyllide. 13(1)-Oxo-magnesium-protoporphyrin IX 13-monomethyl ester + S-Adenosyl-L-methionine <=> Divinylprotochlorophyllide + 5'-Deoxyadenosine + L-Methionine (R06270, EC 1.21.98.3). Catalysed by anaerobic magnesium-protoporphyrin IX monomethyl ester cyclase: bchE (UNDYM_5127).
- 13(1)-Hydroxy-magnesium-protoporphyrin IX 13-monomethyl ester <=> 13(1)-Oxo-magnesium-protoporphyrin IX 13-monomethyl ester. 13(1)-Hydroxy-magnesium-protoporphyrin IX 13-monomethyl ester + S-Adenosyl-L-methionine <=> 13(1)-Oxo-magnesium-protoporphyrin IX 13-monomethyl ester + 5'-Deoxyadenosine + L-Methionine (R06269, EC 1.21.98.3). Catalysed by anaerobic magnesium-protoporphyrin IX monomethyl ester cyclase: bchE.
- Magnesium protoporphyrin monomethyl ester <=> 13(1)-Hydroxy-magnesium-protoporphyrin IX 13-monomethyl ester. Magnesium protoporphyrin monomethyl ester + S-Adenosyl-L-methionine + H2O <=> 13(1)-Hydroxy-magnesium-protoporphyrin IX 13-monomethyl ester + 5'-Deoxyadenosine + L-Methionine (R06268, EC 1.21.98.3). Catalysed by anaerobic magnesium-protoporphyrin IX monomethyl ester cyclase: bchE.
- Heme <=> Heme O. Heme + H2O + trans,trans-Farnesyl diphosphate <=> Heme O + Diphosphate (R07411, EC 2.5.1.141). Catalysed by heme o synthase: ctaB (UNDYM_4986).
- 3-Phospho-D-glycerate <=> 3-Phospho-D-glyceroyl phosphate. ATP + 3-Phospho-D-glycerate <=> ADP + 3-Phospho-D-glyceroyl phosphate (R01512, EC 2.7.2.3). Catalysed by phosphoglycerate kinase: pgk (UNDYM_3867).
- O-Phospho-L-serine <=> 3-Phosphonooxypyruvate. O-Phospho-L-serine + 2-Oxoglutarate <=> 3-Phosphonooxypyruvate + L-Glutamate (R04173, EC 2.6.1.52). Catalysed by phosphoserine aminotransferase: serC (UNDYM_3581).
- L-Cystathionine <=> L-Homocysteine. L-Cystathionine + H2O <=> L-Homocysteine + Ammonia + Pyruvate (R01286, EC 4.4.1.13). Catalysed by cysteine-S-conjugate beta-lyase: UNDYM_2807.
- L-Homocysteine <=> L-Methionine. 5-Methyltetrahydrofolate + L-Homocysteine <=> Tetrahydrofolate + L-Methionine (R00946, EC 2.1.1.13). Catalysed by 5-methyltetrahydrofolate--homocysteine methyltransferase: metH (UNDYM_5428).
- 2-(2'-Methylthio)ethylmalic acid <=> 3-(2'-Methylthio)ethylmalic acid (R08620, EC 4.2.1.170). Catalysed by 3-isopropylmalate/(R)-2-methylmalate dehydratase large subunit: leuC.
- L-Homocysteine <=> L-Methionine. 5-Methyltetrahydropteroyltri-L-glutamate + L-Homocysteine <=> Tetrahydropteroyltri-L-glutamate + L-Methionine (R04405, EC 2.1.1.14). Catalysed by 5-methyltetrahydropteroyltriglutamate--homocysteine methyltransferase: metE (UNDYM_3759).
- 2-Phospho-D-glycerate <=> Phosphoenolpyruvate. 2-Phospho-D-glycerate <=> Phosphoenolpyruvate + H2O (R00658, EC 4.2.1.11). Catalysed by enolase 1/2/3: eno (UNDYM_2159).
- 2-Phospho-D-glycerate <=> 3-Phospho-D-glycerate (R01518, EC 5.4.2.11). Catalysed by 2,3-bisphosphoglycerate-dependent phosphoglycerate mutase: gpmA (UNDYM_5196).
- Ammonia <=> L-Glutamine. L-Glutamine + H2O <=> L-Glutamate + Ammonia (R00256, EC 3.5.1.2, 6.3.5.5). Catalysed by glutaminase: glsA (UNDYM_2734); carbamoyl-phosphate synthase large subunit: carB; carbamoyl-phosphate synthase small subunit: carA.
- L-Proline <=> (S)-1-Pyrroline-5-carboxylate. L-Proline + NAD+ <=> (S)-1-Pyrroline-5-carboxylate + NADH + H+ (R01248, EC 1.5.1.2). Catalysed by pyrroline-5-carboxylate reductase: proC (UNDYM_0905).
- L-Proline <=> (S)-1-Pyrroline-5-carboxylate. L-Proline + NADP+ <=> (S)-1-Pyrroline-5-carboxylate + NADPH + H+ (R01251, EC 1.5.1.2). Catalysed by pyrroline-5-carboxylate reductase: proC.
- L-Proline <=> (S)-1-Pyrroline-5-carboxylate. L-Proline + Quinone <=> (S)-1-Pyrroline-5-carboxylate + Hydroquinone (R01253, EC 1.5.5.2). Catalysed by RHH-type transcriptional regulator, proline utilization regulon repressor / proline dehydrogenase / delta 1-pyrroline-5-carboxylate dehydrogenase: putA (UNDYM_5548).
- ATP + Glycerol <=> ADP + sn-Glycerol 3-phosphate (R00847, EC 2.7.1.30). Catalysed by glycerol kinase: glpK (UNDYM_5538).
- Links Triacylglycerol and 1,2-Diacyl-sn-glycerol. Triacylglycerol + H2O <=> 1,2-Diacyl-sn-glycerol + Fatty acid (R02250, EC 3.1.1.3). Catalysed by triacylglycerol lipase: lipA (UNDYM_4709).
- CDP-diacylglycerol <=> Phosphatidylserine. CDP-diacylglycerol + L-Serine <=> CMP + Phosphatidylserine (R01800, EC 2.7.8.8). Catalysed by CDP-diacylglycerol---serine O-phosphatidyltransferase: pssA-2 (UNDYM_0672); CDP-diacylglycerol---serine O-phosphatidyltransferase: pssA (UNDYM_3101).
- Phosphatidylserine <=> Phosphatidylethanolamine. Phosphatidylserine <=> Phosphatidylethanolamine + CO2 (R02055, EC 4.1.1.65). Catalysed by phosphatidylserine decarboxylase: psd (UNDYM_0950).
- Phosphatidylcholine <=> (9Z,12Z,15Z)-Octadecatrienoic acid. Phosphatidylcholine + H2O <=> 1-Acyl-sn-glycero-3-phosphocholine + (9Z,12Z,15Z)-Octadecatrienoic acid (R07859, EC 3.1.1.4). Catalysed by phospholipase A1/A2: pldA (UNDYM_1038).
- Phosphatidylcholine <=> (9Z,12Z,15Z)-Octadecatrienoic acid. Phosphatidylcholine + H2O <=> 2-Acyl-sn-glycero-3-phosphocholine + (9Z,12Z,15Z)-Octadecatrienoic acid (R07860, EC 3.1.1.32). Catalysed by phospholipase A1/A2: pldA.
- ADP <=> ATP. ATP + NDP <=> ADP + Nucleoside triphosphate (R00331, EC 2.7.4.6). Catalysed by nucleoside-diphosphate kinase: ndk (UNDYM_2210).
- L-Glutamate 5-semialdehyde <=> L-Glutamyl 5-phosphate. L-Glutamate 5-semialdehyde + Orthophosphate + NADP+ <=> L-Glutamyl 5-phosphate + NADPH + H+ (R03313, EC 1.2.1.41). Catalysed by glutamate-5-semialdehyde dehydrogenase: proA (UNDYM_0880).
- N-Acetyl-L-glutamate 5-semialdehyde <=> N-Acetyl-L-glutamate 5-phosphate. N-Acetyl-L-glutamate 5-semialdehyde + Orthophosphate + NADP+ <=> N-Acetyl-L-glutamate 5-phosphate + NADPH + H+ (R03443, EC 1.2.1.38). Catalysed by N-acetyl-gamma-glutamyl-phosphate reductase: argC (UNDYM_0893).
- sn-Glycerol 3-phosphate <=> Glycerone phosphate. sn-Glycerol 3-phosphate + NAD+ <=> Glycerone phosphate + NADH + H+ (R00842, EC 1.1.1.94). Catalysed by glycerol-3-phosphate dehydrogenase (NAD(P)+): gpsA (UNDYM_5191).
- sn-Glycerol 3-phosphate <=> Glycerone phosphate. sn-Glycerol 3-phosphate + NADP+ <=> Glycerone phosphate + NADPH + H+ (R00844, EC 1.1.1.94). Catalysed by glycerol-3-phosphate dehydrogenase (NAD(P)+): gpsA.
- sn-Glycerol 3-phosphate <=> 1-Acyl-sn-glycerol 3-phosphate. Acyl phosphate + sn-Glycerol 3-phosphate <=> 1-Acyl-sn-glycerol 3-phosphate + Orthophosphate (R12241, EC 2.3.1.275). Catalysed by acyl phosphate:glycerol-3-phosphate acyltransferase: plsY (UNDYM_1140).
- D-Ribulose 5-phosphate <=> D-Xylulose 5-phosphate (R01529, EC 5.1.3.1). Catalysed by ribulose-phosphate 3-epimerase: rpe (UNDYM_4807).
- 2-Polyprenyl-6-methoxy-1,4-benzoquinone <=> 2-Polyprenyl-3-methyl-6-methoxy-1,4-benzoquinone. 2-Polyprenyl-6-methoxy-1,4-benzoquinone + S-Adenosyl-L-methionine <=> 2-Polyprenyl-3-methyl-6-methoxy-1,4-benzoquinone + S-Adenosyl-L-homocysteine (R08774). Catalysed by demethylmenaquinone methyltransferase / 2-methoxy-6-polyprenyl-1,4-benzoquinol methylase: ubiE.
- 2-Polyprenyl-3-methyl-6-methoxy-1,4-benzoquinone <=> 2-Polyprenyl-3-methyl-5-hydroxy-6-methoxy-1,4-benzoquinone. 2-Polyprenyl-3-methyl-6-methoxy-1,4-benzoquinone + Reduced acceptor + Oxygen <=> 2-Polyprenyl-3-methyl-5-hydroxy-6-methoxy-1,4-benzoquinone + Acceptor + H2O (R08775, EC 1.14.13.-). Catalysed by 3-demethoxyubiquinol 3-hydroxylase: coq7.
- D-Fructose 1,6-bisphosphate <=> Glycerone phosphate + D-Glyceraldehyde 3-phosphate (R01068, EC 4.1.2.13). Catalysed by fructose-bisphosphate aldolase, class II: cbbA (UNDYM_3865).
- D-Glyceraldehyde 3-phosphate <=> Glycerone phosphate (R01015, EC 5.3.1.1). Catalysed by triosephosphate isomerase (TIM): tpiA (UNDYM_3095).
- D-Glyceraldehyde 3-phosphate <=> 3-Phospho-D-glyceroyl phosphate. D-Glyceraldehyde 3-phosphate + Orthophosphate + NAD+ <=> 3-Phospho-D-glyceroyl phosphate + NADH + H+ (R01061, EC 1.2.1.12). Catalysed by glyceraldehyde 3-phosphate dehydrogenase (phosphorylating): hexC (UNDYM_1845).
- D-Glyceraldehyde 3-phosphate + D-Fructose 6-phosphate <=> D-Erythrose 4-phosphate + D-Xylulose 5-phosphate. D-Fructose 6-phosphate + D-Glyceraldehyde 3-phosphate <=> D-Erythrose 4-phosphate + D-Xylulose 5-phosphate (R01067, EC 2.2.1.1). Catalysed by transketolase: tktA (UNDYM_1843).
- D-Glyceraldehyde 3-phosphate + Sedoheptulose 7-phosphate <=> D-Xylulose 5-phosphate + D-Ribose 5-phosphate. Sedoheptulose 7-phosphate + D-Glyceraldehyde 3-phosphate <=> D-Ribose 5-phosphate + D-Xylulose 5-phosphate (R01641, EC 2.2.1.1). Catalysed by transketolase: tktA.
- D-Ribose 5-phosphate <=> 5-Phospho-alpha-D-ribose 1-diphosphate. ATP + D-Ribose 5-phosphate <=> AMP + 5-Phospho-alpha-D-ribose 1-diphosphate (R01049, EC 2.7.6.1). Catalysed by ribose-phosphate pyrophosphokinase: prsA (UNDYM_0609).
- D-Ribose 5-phosphate <=> D-Ribulose 5-phosphate (R01056, EC 5.3.1.6). Catalysed by ribose 5-phosphate isomerase A: rpiA (UNDYM_2907).
- D-Glyceraldehyde 3-phosphate + Sedoheptulose 7-phosphate <=> D-Erythrose 4-phosphate + D-Fructose 6-phosphate. Sedoheptulose 7-phosphate + D-Glyceraldehyde 3-phosphate <=> D-Erythrose 4-phosphate + D-Fructose 6-phosphate (R08575, EC 2.2.1.2). Catalysed by transaldolase: tal (UNDYM_1874).
- D-Fructose 6-phosphate <=> D-Fructose 1,6-bisphosphate. D-Fructose 1,6-bisphosphate + H2O <=> D-Fructose 6-phosphate + Orthophosphate (R00762, EC 3.1.3.11). Catalysed by fructose-1,6-bisphosphatase I: fbp (UNDYM_3330).
- 2-Oxoadipate <=> Glutaryl-CoA. 2-Oxoadipate + CoA + NAD+ <=> Glutaryl-CoA + CO2 + NADH + H+ (R01933, EC 1.2.1.-). Catalysed by dihydrolipoyl dehydrogenase: lpdA, odhL; 2-oxoglutarate dehydrogenase E2 component (dihydrolipoamide succinyltransferase): sucB.
- Glutaryl-CoA <=> Crotonoyl-CoA. Glutaryl-CoA + Electron-transferring flavoprotein <=> Crotonoyl-CoA + Reduced electron-transferring flavoprotein + CO2 (R02488, EC 1.3.8.6). Catalysed by glutaryl-CoA dehydrogenase: gcdH (UNDYM_2177).
- Indole <=> L-Tryptophan. L-Serine + Indole <=> L-Tryptophan + H2O (R00674, EC 4.2.1.20). Catalysed by tryptophan synthase alpha chain: trpA.
- L-Arginine <=> Agmatine. L-Arginine <=> Agmatine + CO2 (R00566, EC 4.1.1.19). Catalysed by arginine decarboxylase: UNDYM_2730.
- Isocitrate <=> Oxalosuccinate. Isocitrate + NADP+ <=> Oxalosuccinate + NADPH + H+ (R01899, EC 1.1.1.42). Catalysed by isocitrate dehydrogenase: icd (UNDYM_1808).
- Oxalosuccinate <=> 2-Oxoglutarate. Oxalosuccinate <=> 2-Oxoglutarate + CO2 (R00268, EC 1.1.1.42). Catalysed by isocitrate dehydrogenase: icd.
- (S)-Malate <=> Fumarate. (S)-Malate <=> Fumarate + H2O (R01082, EC 4.2.1.2). Catalysed by fumarate hydratase, class II: fumC (UNDYM_4392).
- alpha-D-Glucose 6-phosphate <=> beta-D-Glucose 6-phosphate (R02739, EC 5.1.3.15, 5.3.1.9). Catalysed by glucose-6-phosphate 1-epimerase: yeaD (UNDYM_5709); glucose-6-phosphate isomerase: pgi (UNDYM_1005), pgi (UNDYM_3318).
- beta-D-Glucose 6-phosphate <=> D-Glucono-1,5-lactone 6-phosphate. beta-D-Glucose 6-phosphate + NADP+ <=> D-Glucono-1,5-lactone 6-phosphate + NADPH + H+ (R02736, EC 1.1.1.363, 1.1.1.49). Catalysed by glucose-6-phosphate 1-dehydrogenase: zwf (UNDYM_3321).
- D-Glucono-1,5-lactone 6-phosphate <=> 6-Phospho-D-gluconate. D-Glucono-1,5-lactone 6-phosphate + H2O <=> 6-Phospho-D-gluconate (R02035, EC 3.1.1.31). Catalysed by 6-phosphogluconolactonase: pgl (UNDYM_3322).
- beta-D-Glucose 6-phosphate <=> D-Glucono-1,5-lactone 6-phosphate. beta-D-Glucose 6-phosphate + NAD+ <=> D-Glucono-1,5-lactone 6-phosphate + NADH + H+ (R10907, EC 1.1.1.363). Catalysed by glucose-6-phosphate 1-dehydrogenase: zwf.
- alpha-D-Glucose 6-phosphate <=> beta-D-Fructose 6-phosphate (R02740, EC 5.3.1.9). Catalysed by glucose-6-phosphate isomerase: pgi.
- alpha-D-Glucose 6-phosphate <=> D-Fructose 6-phosphate (R13199, EC 5.3.1.9). Catalysed by glucose-6-phosphate isomerase: pgi.
- D-Glucose 6-phosphate <=> D-Glucose. ATP + D-Glucose <=> ADP + D-Glucose 6-phosphate (R00299, EC 2.7.1.2). Catalysed by glucokinase: UNDYM_1077.
- D-Glucose 6-phosphate <=> D-Fructose 6-phosphate (R00771, EC 5.3.1.9). Catalysed by glucose-6-phosphate isomerase: pgi.
- 1D-myo-Inositol 3-phosphate <=> myo-Inositol. 1D-myo-Inositol 3-phosphate + H2O <=> myo-Inositol + Orthophosphate (R01187, EC 3.1.3.25). Catalysed by myo-inositol-1(or 4)-monophosphatase: suhB (UNDYM_2413), suhB (UNDYM_4315).
- Starch <=> Maltose + Dextrin. Starch <=> Dextrin + Maltose (R02112, EC 3.2.1.1). Catalysed by alpha-amylase: UNDYM_5812.
- Maltodextrin <=> Maltose. Maltodextrin + H2O <=> Maltose (R11262, EC 3.2.1.1). Catalysed by alpha-amylase: UNDYM_5812.
- L-Homoserine <=> O-Succinyl-L-homoserine. Succinyl-CoA + L-Homoserine <=> CoA + O-Succinyl-L-homoserine (R01777, EC 2.3.1.46). Catalysed by homoserine O-acetyltransferase/O-succinyltransferase: metX (UNDYM_5275).
- Succinate <=> Succinyl-CoA. ATP + Succinate + CoA <=> ADP + Orthophosphate + Succinyl-CoA (R00405, EC 6.2.1.5). Catalysed by succinyl-CoA synthetase alpha subunit: sucD (UNDYM_0598); succinyl-CoA synthetase beta subunit: sucC (UNDYM_0597).
- Succinate <=> Fumarate. Quinone + Succinate <=> Hydroquinone + Fumarate (R02164, EC 1.3.5.1). Catalysed by succinate dehydrogenase flavoprotein subunit: sdhA (UNDYM_2798); succinate dehydrogenase iron-sulfur subunit: sdhB (UNDYM_2797); succinate dehydrogenase cytochrome b subunit: sdhC (UNDYM_2800); succinate dehydrogenase membrane anchor subunit: sdhD (UNDYM_2799).
- Penicillin <=> 6-Aminopenicillanate. Penicillin + H2O <=> Carboxylate + 6-Aminopenicillanate (R02170, EC 3.5.1.11). Catalysed by penicillin G amidase: UNDYM_3284.
- Fe-coproporphyrin III <=> Coproporphyrin III. Fe-coproporphyrin III + 2 H+ <=> Coproporphyrin III + Fe2+ (R11329, EC 4.99.1.9). Catalysed by protoporphyrin/coproporphyrin ferrochelatase: hemH.
- Aminofructose 6-phosphate <=> Iminoerythrose 4-phosphate. Aminofructose 6-phosphate + D-Ribose 5-phosphate <=> Iminoerythrose 4-phosphate + Sedoheptulose 7-phosphate (R06590, EC 2.2.1.1). Catalysed by transketolase: tktA.
- AMP <=> ADP. ATP + AMP <=> 2 ADP (R00127, EC 2.7.4.3). Catalysed by adenylate kinase: adk (UNDYM_1540).
- IMP <=> 1-(5'-Phosphoribosyl)-5-formamido-4-imidazolecarboxamide. IMP + H2O <=> 1-(5'-Phosphoribosyl)-5-formamido-4-imidazolecarboxamide (R01127, EC 3.5.4.10). Catalysed by phosphoribosylaminoimidazolecarboxamide formyltransferase / IMP cyclohydrolase: purH (UNDYM_4753).
- IMP <=> Xanthosine 5'-phosphate. IMP + NAD+ + H2O <=> Xanthosine 5'-phosphate + NADH + H+ (R01130, EC 1.1.1.205). Catalysed by IMP dehydrogenase: guaB (UNDYM_2774).
- Xanthosine 5'-phosphate <=> Xanthosine. Xanthosine 5'-phosphate + H2O <=> Xanthosine + Orthophosphate (R02719, EC 3.1.3.5). Catalysed by 5'/3'-nucleotidase: surE (UNDYM_2205).
- Xanthosine <=> Xanthine. Xanthosine + Orthophosphate <=> Xanthine + alpha-D-Ribose 1-phosphate (R02297, EC 2.4.2.1). Catalysed by purine-nucleoside phosphorylase: deoD (UNDYM_0085).
- L-Asparagine <=> L-Aspartate. L-Asparagine + H2O <=> L-Aspartate + Ammonia (R00485, EC 3.5.1.1). Catalysed by L-asparaginase: UNDYM_5593.
- Sulfate <=> Adenylyl sulfate. ATP + Sulfate <=> Diphosphate + Adenylyl sulfate (R00529, EC 2.7.7.4). Catalysed by sulfate adenylyltransferase subunit 1: cysN (UNDYM_3019); sulfate adenylyltransferase subunit 2: cysD (UNDYM_3018).
- Ethanol <=> Acetaldehyde. Ethanol + NAD+ <=> Acetaldehyde + NADH + H+ (R00754, EC 1.1.1.1). Catalysed by S-(hydroxymethyl)glutathione dehydrogenase / alcohol dehydrogenase: adhI (UNDYM_0351).
- 5-Phosphoribosylamine <=> 5-Phospho-alpha-D-ribose 1-diphosphate. 5-Phosphoribosylamine + Diphosphate + L-Glutamate <=> L-Glutamine + 5-Phospho-alpha-D-ribose 1-diphosphate + H2O (R01072, EC 2.4.2.14). Catalysed by amidophosphoribosyltransferase: purF (UNDYM_2932).
- L-Leucine <=> 4-Methyl-2-oxopentanoate. L-Leucine + H2O + NAD+ <=> 4-Methyl-2-oxopentanoate + Ammonia + NADH + H+ (R01088, EC 1.4.1.9). Catalysed by leucine dehydrogenase: ldh.
- Butanoyl-CoA <=> Crotonoyl-CoA. Butanoyl-CoA + FAD <=> FADH2 + Crotonoyl-CoA (R01175, EC 1.3.8.1). Catalysed by butyryl-CoA dehydrogenase: acads (UNDYM_5382).
- beta-D-Glucose <=> beta-D-Glucose 6-phosphate. ATP + beta-D-Glucose <=> ADP + beta-D-Glucose 6-phosphate (R01600, EC 2.7.1.2). Catalysed by glucokinase: UNDYM_1077.
- Apo-[acyl-carrier protein] <=> Acyl-carrier protein. CoA + Apo-[acyl-carrier protein] <=> Adenosine 3',5'-bisphosphate + Acyl-carrier protein (R01625, EC 2.7.8.7). Catalysed by holo-[acyl-carrier protein] synthase: acpS (UNDYM_1997).
- alpha-D-Glucose <=> alpha-D-Glucose 6-phosphate. ATP + alpha-D-Glucose <=> ADP + alpha-D-Glucose 6-phosphate (R01786, EC 2.7.1.2). Catalysed by glucokinase: UNDYM_1077.
- N-Acetylornithine <=> N-Acetyl-L-glutamate 5-semialdehyde. N-Acetylornithine + 2-Oxoglutarate <=> N-Acetyl-L-glutamate 5-semialdehyde + L-Glutamate (R02283, EC 2.6.1.11). Catalysed by acetylornithine/N-succinyldiaminopimelate aminotransferase: argD (UNDYM_1337).
- Prunasin <=> Mandelonitrile. Prunasin + H2O <=> Mandelonitrile + D-Glucose (R02558, EC 3.2.1.21). Catalysed by beta-glucosidase: UNDYM_0132, UNDYM_1030.
- Prunasin <=> Amygdalin. Prunasin + D-Glucose <=> Amygdalin + H2O (R02985, EC 3.2.1.21). Catalysed by beta-glucosidase: UNDYM_0132, UNDYM_1030.
- (S)-2-Methylbutanoyl-CoA <=> 2-Methylbut-2-enoyl-CoA. (S)-2-Methylbutanoyl-CoA + Acceptor <=> 2-Methylbut-2-enoyl-CoA + Reduced acceptor (R03172, EC 1.3.8.1). Catalysed by butyryl-CoA dehydrogenase: acads.
- 5-Phosphoribosylamine <=> 5'-Phosphoribosylglycinamide. ATP + 5-Phosphoribosylamine + Glycine <=> ADP + Orthophosphate + 5'-Phosphoribosylglycinamide (R04144, EC 6.3.4.13). Catalysed by phosphoribosylamine---glycine ligase: purD (UNDYM_3339).
- 5'-Phosphoribosylglycinamide <=> 5'-Phosphoribosyl-N-formylglycinamide. 10-Formyltetrahydrofolate + 5'-Phosphoribosylglycinamide <=> Tetrahydrofolate + 5'-Phosphoribosyl-N-formylglycinamide (R04325, EC 2.1.2.2). Catalysed by phosphoribosylglycinamide formyltransferase 1: purN (UNDYM_1546).
- 2-(Formamido)-N1-(5'-phosphoribosyl)acetamidine <=> Aminoimidazole ribotide. ATP + 2-(Formamido)-N1-(5'-phosphoribosyl)acetamidine <=> ADP + Orthophosphate + Aminoimidazole ribotide (R04208, EC 6.3.3.1). Catalysed by phosphoribosylformylglycinamidine cyclo-ligase: purM (UNDYM_0639).
- Aminoimidazole ribotide <=> 5-Carboxyamino-1-(5-phospho-D-ribosyl)imidazole. ATP + Aminoimidazole ribotide + HCO3- <=> ADP + Orthophosphate + 5-Carboxyamino-1-(5-phospho-D-ribosyl)imidazole (R07404, EC 6.3.4.18). Catalysed by 5-(carboxyamino)imidazole ribonucleotide synthase: purK (UNDYM_3862).
- 5-Carboxyamino-1-(5-phospho-D-ribosyl)imidazole <=> 1-(5-Phospho-D-ribosyl)-5-amino-4-imidazolecarboxylate (R07405, EC 5.4.99.18). Catalysed by 5-(carboxyamino)imidazole ribonucleotide mutase: purE (UNDYM_3863).
- 1-(5-Phospho-D-ribosyl)-5-amino-4-imidazolecarboxylate <=> 1-(5'-Phosphoribosyl)-5-amino-4-(N-succinocarboxamide)-imidazole. ATP + 1-(5-Phospho-D-ribosyl)-5-amino-4-imidazolecarboxylate + L-Aspartate <=> ADP + Orthophosphate + 1-(5'-Phosphoribosyl)-5-amino-4-(N-succinocarboxamide)-imidazole (R04591, EC 6.3.2.6). Catalysed by phosphoribosylaminoimidazole-succinocarboxamide synthase: purC (UNDYM_3864).
- 1-(5'-Phosphoribosyl)-5-amino-4-(N-succinocarboxamide)-imidazole <=> 1-(5'-Phosphoribosyl)-5-amino-4-imidazolecarboxamide. 1-(5'-Phosphoribosyl)-5-amino-4-(N-succinocarboxamide)-imidazole <=> Fumarate + 1-(5'-Phosphoribosyl)-5-amino-4-imidazolecarboxamide (R04559, EC 4.3.2.2). Catalysed by adenylosuccinate lyase: purB (UNDYM_0938).
- 1-(5'-Phosphoribosyl)-5-amino-4-imidazolecarboxamide <=> 1-(5'-Phosphoribosyl)-5-formamido-4-imidazolecarboxamide. 10-Formyltetrahydrofolate + 1-(5'-Phosphoribosyl)-5-amino-4-imidazolecarboxamide <=> Tetrahydrofolate + 1-(5'-Phosphoribosyl)-5-formamido-4-imidazolecarboxamide (R04560, EC 2.1.2.3). Catalysed by phosphoribosylaminoimidazolecarboxamide formyltransferase / IMP cyclohydrolase: purH.
- 2-Octaprenyl-6-methoxy-1,4-benzoquinone <=> 2-Octaprenyl-3-methyl-6-methoxy-1,4-benzoquinone. 2-Octaprenyl-6-methoxy-1,4-benzoquinone + S-Adenosyl-L-methionine <=> 2-Octaprenyl-3-methyl-6-methoxy-1,4-benzoquinone + S-Adenosyl-L-homocysteine (R04990). Catalysed by demethylmenaquinone methyltransferase / 2-methoxy-6-polyprenyl-1,4-benzoquinol methylase: ubiE.
- 2-Octaprenyl-3-methyl-5-hydroxy-6-methoxy-1,4-benzoquinone <=> Ubiquinone-8. 2-Octaprenyl-3-methyl-5-hydroxy-6-methoxy-1,4-benzoquinone + S-Adenosyl-L-methionine <=> Ubiquinone-8 + S-Adenosyl-L-homocysteine (R05614, EC 2.1.1.64). Catalysed by 2-polyprenyl-6-hydroxyphenyl methylase / 3-demethylubiquinone-9 3-methyltransferase: ubiG.
- UDP-glucose <=> D-Glucose 1-phosphate. UTP + D-Glucose 1-phosphate <=> Diphosphate + UDP-glucose (R00289, EC 2.7.7.9). Catalysed by UTP--glucose-1-phosphate uridylyltransferase: galU (UNDYM_2541).
- D-Fructose <=> D-Fructose 6-phosphate. ATP + D-Fructose <=> ADP + D-Fructose 6-phosphate (R00760, EC 2.7.1.4). Catalysed by fructokinase: pfkB (UNDYM_3677).
- Sucrose <=> D-Fructose. Sucrose + H2O <=> D-Fructose + D-Glucose (R00801, EC 3.2.1.20). Catalysed by alpha-glucosidase: aglA (UNDYM_1078).
- Enzyme N6-(dihydrolipoyl)lysine + NAD+ <=> Enzyme N6-(lipoyl)lysine + NADH + H+ (R07618, EC 1.8.1.4). Catalysed by dihydrolipoyl dehydrogenase: lpdA, odhL.

Other genes on the map:
- plsX (UNDYM_2503): phosphate acyltransferase [K03621; EC 2.3.1.274]

The pathway described above: Biosynthesis of secondary metabolites - Undibacterium sp. YM2
KEGG pathway uny01110

Modules complete in this genome:
- Valine/isoleucine biosynthesis, pyruvate => valine / 2-oxobutanoate => isoleucine (M00019)
- Tryptophan biosynthesis, chorismate => tryptophan (M00023)
- Riboflavin biosynthesis, plants and bacteria, GTP => riboflavin/FMN/FAD (M00125)
- Histidine biosynthesis, PRPP => histidine (M00026)
- Glyoxylate cycle (M00012)
- Ubiquinone biosynthesis, prokaryotes, chorismate (+ polyprenyl-PP) => ubiquinol (M00117)
- Pantothenate biosynthesis, valine/L-aspartate => pantothenate (M00119)
- Threonine biosynthesis, aspartate => homoserine => threonine (M00018)
- Heme biosynthesis, plants and bacteria, glutamate => heme (M00121)
- Leucine biosynthesis, 2-oxoisovalerate => 2-oxoisocaproate (M00432)
- dTDP-L-Rha biosynthesis, Glc-1P => dTDP-L-Rha (M00793)
